One subsystem of bin15.fa_assembly.RAST.mdl (vicru93/Community-scale-metabolic-modelling-in-AD), a genome-scale metabolic model of an organism or community that the file does not name: 14 reactions and 18 genes.
The model file names no subsystems; reactions are grouped by the subsystem or pathway that their identifiers have in BiGG, VMH, KEGG or MetaCyc, so a group may be only a fragment of its pathway.

1. acetyl-CoA:L-serine O-acetyltransferase, EC 2.3.1.30
   Acetyl-CoA + L-Serine => CoA + O-Acetyl-L-serine  (cytosol)
   Genes: bin15.fa_assembly.RAST.CDS.492_mRNA and bin15.fa_assembly.RAST.CDS.492

2. O3-acetyl-L-serine:hydrogen-sulfide 2-amino-2-carboxyethyltransferase, EC 2.5.1.65, 2.5.1.47
   H2S + O-Acetyl-L-serine => Acetate + L-Cysteine  (cytosol)
   Genes: bin15.fa_assembly.RAST.CDS.178_mRNA and bin15.fa_assembly.RAST.CDS.178

3. L-Cysteine:2-oxoglutarate aminotransferase, EC 2.6.1.3, 2.6.1.1
   2-Oxoglutarate + L-Cysteine <=> L-Glutamate + Mercaptopyruvate  (cytosol)
   Genes: bin15.fa_assembly.RAST.CDS.1092_mRNA and bin15.fa_assembly.RAST.CDS.1092 and bin15.fa_assembly.RAST.CDS.631 and bin15.fa_assembly.RAST.CDS.631_mRNA

4. L-Cysteate:2-oxoglutarate aminotransferase, EC 2.6.1.1
   2-Oxoglutarate + L-Cysteate <=> L-Glutamate + 3-Sulfopyruvate  (cytosol)
   Genes: bin15.fa_assembly.RAST.CDS.1092_mRNA and bin15.fa_assembly.RAST.CDS.1092 and bin15.fa_assembly.RAST.CDS.631 and bin15.fa_assembly.RAST.CDS.631_mRNA

5. O-Succinyl-L-homoserine succinate-lyase (adding cysteine), EC 4.2.99.9, 2.5.1.48
   L-Cysteine + O-Succinyl-L-homoserine => Succinate + H+ + (2R)-2-azaniumyl-4-{[(2R)-2-azaniumyl-2-carboxylatoethyl]sulfanyl}butanoate  (cytosol)
   Genes: bin15.fa_assembly.RAST.CDS.22

6. Methylthioadenosine methylthioribohydrolase, EC 3.2.2.9, 3.2.2.16
   H2O + 5-Methylthioadenosine <=> Adenine + 5-Methylthio-D-ribose  (cytosol)
   Genes: bin15.fa_assembly.RAST.CDS.91

7. S-Adenosyl-L-homocysteine homocysteinylribohydrolase, EC 3.2.2.9
   H2O + S-Adenosyl-homocysteine <=> Adenine + S-Ribosylhomocysteine  (cytosol)
   Genes: bin15.fa_assembly.RAST.CDS.91

8. O4-succinyl-L-homoserine:hydrogen sulfide S-(3-amino-3-carboxypropyl)transferase, EC 2.5.1.48, 2.5.1.-
   H2S + O-Succinyl-L-homoserine => Succinate + Homocysteine  (cytosol)
   Genes: bin15.fa_assembly.RAST.CDS.22

9. 5-Methyltetrahydrofolate:L-homocysteine S-methyltransferase, EC 2.1.1.13
   Homocysteine + 5-Methyltetrahydrofolate <=> L-Methionine + Tetrahydrofolate  (cytosol)
   Genes: bin15.fa_assembly.RAST.CDS.582_mRNA and bin15.fa_assembly.RAST.CDS.582

10. L-methionine:oxidized-thioredoxin S-oxidoreductase, EC 1.8.4.13, 1.8.4.14
   H2O + L-Methionine + trdox <=> L-Methionine S-oxide + trdrd  (cytosol)
   Genes: bin15.fa_assembly.RAST.CDS.584 and bin15.fa_assembly.RAST.CDS.584_mRNA

11. O-acetyl-L-homoserine acetate-lyase (L-homocysteine forming)
   H2S2O3 + O-Acetyl-L-homoserine + trdrd => Acetate + H+ + Sulfite + Homocysteine + trdox  (cytosol)
   Genes: bin15.fa_assembly.RAST.CDS.22

12. L-methionine methanethiol-lyase (deaminating;2-oxobutanoate-forming), EC 4.4.1.11
   H2O + L-Methionine <=> NH3 + 2-Oxobutyrate + MTTL  (cytosol)
   Genes: bin15.fa_assembly.RAST.CDS.1096_mRNA and bin15.fa_assembly.RAST.CDS.583_mRNA and bin15.fa_assembly.RAST.CDS.583 and bin15.fa_assembly.RAST.CDS.1096

13. O-acetyl-L-homoserine:hydrogen sulfide S-(3-amino-3-carboxypropyl)transferase, EC 2.5.1.49, 4.2.99.10
   H2S + O-Acetyl-L-homoserine => Acetate + Homocysteine  (cytosol)
   Genes: bin15.fa_assembly.RAST.CDS.22

14. S-adenosyl-L-methionine methylthioadenosine-lyase (1-aminocyclopropane-1-carboxylate-forming), EC 4.4.1.14
   H+ + 5-Methylthioadenosine + 1-Aminocyclopropane-1-carboxylate => S-Adenosyl-L-methionine  (cytosol)

Subsystem: Cysteine and methionine metabolism